Mada106 (Talon-Jost/SynCom): UMP biosynthesis I
Organism: an organism or community that the file does not name
8 reactions and 6 genes.

1. hydrogen-carbonate:L-glutamine amido-ligase (ADP-forming, carbamate-phosphorylating), EC 6.3.5.5, 2.7.2.9
   H2O + 2 ATP + L-Glutamine + H2CO3 -> Phosphate + 2 H+ + 2 ADP + L-Glutamate + Carbamoylphosphate  (cytosol)
   Genes: gnl_DSMZ_unitig_0_quiver_consensus_1780842_1779238 and gnl_DSMZ_unitig_0_quiver_consensus_1781972_1780869

2. Carbamoyl-phosphate:L-aspartate carbamoyltransferase, EC 2.1.3.2
   Carbamoylphosphate + L-Aspartate <-> Phosphate + H+ + N-Carbamoyl-L-aspartate  (cytosol)

3. (S)-Dihydroorotate amidohydrolase, EC 3.5.2.3
   H2O + S-Dihydroorotate <-> H+ + N-Carbamoyl-L-aspartate  (cytosol)
   Genes: gnl_DSMZ_unitig_0_quiver_consensus_1783180_1782023

4. rxn07456, EC 6.3.5.5, 2.7.2.9
   NH3 + 2 ATP + H2CO3 -> Phosphate + 2 H+ + 2 ADP + Carbamoylphosphate  (cytosol)
   Genes: gnl_DSMZ_unitig_0_quiver_consensus_1780842_1779238 and gnl_DSMZ_unitig_0_quiver_consensus_1781972_1780869

5. (S)-dihydroorotate:quinone oxidoreductase, EC 1.3.98.1, 1.3.3.1
   S-Dihydroorotate + Ubiquinone-8 -> Orotate + Ubiquinol-8  (cytosol)
   Genes: gnl_DSMZ_unitig_0_quiver_consensus_1776600_1775665

6. Orotidine-5'-phosphate:diphosphate phospho-alpha-D-ribosyl-transferase, EC 2.4.2.10
   PRPP + Orotate -> PPi + H+ + Orotidylic acid  (cytosol)
   Genes: gnl_DSMZ_unitig_0_quiver_consensus_2897824_2897276

7. orotidine-5'-phosphate carboxy-lyase (UMP-forming), EC 4.1.1.23
   H+ + Orotidylic acid -> CO2 + UMP  (cytosol)
   Genes: gnl_DSMZ_unitig_0_quiver_consensus_1775603_1774782

8. 5-fluorouridine monophosphate:diphosphate phospho-alpha-D-ribosyl-transferase, EC 2.4.2.10
   PRPP + 5-FU -> PPi + 5-Fluorouridine monophosphate  (cytosol)
   Genes: gnl_DSMZ_unitig_0_quiver_consensus_2897824_2897276

Genes: gnl_DSMZ_unitig_0_quiver_consensus_1780842_1779238, gnl_DSMZ_unitig_0_quiver_consensus_1781972_1780869, gnl_DSMZ_unitig_0_quiver_consensus_1775603_1774782, gnl_DSMZ_unitig_0_quiver_consensus_2897824_2897276, gnl_DSMZ_unitig_0_quiver_consensus_1783180_1782023, gnl_DSMZ_unitig_0_quiver_consensus_1776600_1775665